Reactions with no subsystem in Haliscomenobacter hydrossis (strain ATCC 27775 / DSM 1100 / LMG 10767 / O) (part 3 of 7)
Subsystem of Path2Models BMID000000141125, a genome-scale metabolic model of Haliscomenobacter hydrossis (strain ATCC 27775 / DSM 1100 / LMG 10767 / O). It holds 925 reactions and 830 genes.

- 2 an oxidized electron-transfer flavoprotein + (R)-2-benzylsuccinyl-CoA(5-) ⇌ 2 a reduced electron-transfer flavoprotein + (E)-2-benzylidenesuccinyl-CoA(5-) in the intracellular. MNXR23384_i (EC 1.3.8.3), encoded by MetaCyc_GI21_101_MONOMER.
- an oxidized electron-transfer flavoprotein + isovaleryl-CoA ⇌ a reduced electron-transfer flavoprotein + 3-methylcrotonyl-CoA in the intracellular. MNXR63858_i (EC 1.3.8.4), no gene assigned.
- crotonoyl-CoA(4-) + a reduced electron-transfer flavoprotein ⇌ an oxidized electron-transfer flavoprotein + butanoyl-CoA in the intracellular. MNXR20180_i (EC 1.3.8.1), encoded by MetaCyc_GI21_465_MONOMER or MetaCyc_GI21_473_MONOMER or MetaCyc_GI21_4027_MONOMER or MetaCyc_GI21_6092_MONOMER.
- an oxidized electron-transfer flavoprotein + a short-chain 2,3,4-saturated fatty acyl CoA ⇌ a reduced electron-transfer flavoprotein + a short-chain trans-2,3-dehydroacyl-CoA in the intracellular. MNXR62994_i (EC 1.3.8.1), encoded by MetaCyc_GI21_465_MONOMER or MetaCyc_GI21_473_MONOMER or MetaCyc_GI21_4027_MONOMER or MetaCyc_GI21_6092_MONOMER.
- acetoacetate + butanoyl-CoA ⇌ butyrate + acetoacetyl-CoA in the intracellular. MNXR61623_i (EC 2.8.3.9), no gene assigned.
- CoA + acetoacetyl-CoA ⇌ 2 acetyl-CoA(4-) in the intracellular. MNXR61851_i (EC 2.3.1.9), encoded by MetaCyc_GI21_425_MONOMER.
- CoA + β-ketovaleryl-CoA ⇌ acetyl-CoA(4-) + propanoyl-CoA in the intracellular. MNXR62625_i (EC 2.3.1.9), encoded by MetaCyc_GI21_425_MONOMER.
- H(+) + NADH(2-) + bicarbonate + propanoyl-CoA ⇌ CoA + H2O + 2-methyl-3-oxopropanoate + NAD(+) in the intracellular. MNXR61460_i (EC 1.2.1.27), encoded by MetaCyc_GI21_5231_MONOMER.
- H(+) + NADH(2-) + bicarbonate + propanoyl-CoA ⇌ CoA + H2O + NAD(+) + (S)-methylmalonate semialdehyde in the intracellular. MNXR62331_i (EC 1.2.1.27), no gene assigned.
- (R)-methylmalonate-semialdehyde ⇌ (S)-methylmalonate semialdehyde in the intracellular. RXN-14056, no gene assigned.
- 3 H(+) + 2 NADH(2-) + L-histidine zwitterion ⇌ L-histidinol(1+) + H2O + 2 NAD(+) in the intracellular. L-Histidinol:NAD+ oxidoreductase (EC 1.1.1.23), encoded by MetaCyc_GI21_3450_MONOMER.
- H(+) + NADH(2-) + keto-D-fructose ⇌ D-glucitol + NAD(+) in the intracellular. MNXR21907_i (EC 1.1.1.14), encoded by MetaCyc_GI21_496_MONOMER.
- H(+) + NADH(2-) + L-sorbopyranose ⇌ L-iditol + NAD(+) in the intracellular. L-iditol:NAD+ 2-oxidoreductase (EC 1.1.1.14), encoded by MetaCyc_GI21_496_MONOMER.
- H(+) + NADH(2-) + 2-methylacetoacetyl-CoA(4-) ⇌ 2-methyl-3-hydroxybutyryl-CoA + NAD(+) in the intracellular. MNXR61443_i (EC 1.1.1.178), encoded by MetaCyc_GI21_477_MONOMER.
- H2O + 2-methylbut-2-enoyl-CoA ⇌ 2-methyl-3-hydroxybutyryl-CoA in the intracellular. MNXR64201_i (EC 4.2.1.17), encoded by MetaCyc_GI21_469_MONOMER or MetaCyc_GI21_2444_MONOMER or MetaCyc_GI21_4161_MONOMER or MetaCyc_GI21_5194_MONOMER.
- 2 H(+) + NADH(2-) + urate ⇌ 9H-xanthine + H2O + NAD(+) in the intracellular. MNXR26379_i (EC 1.17.1.4), encoded by MetaCyc_GI21_2848_MONOMER.
- NADH(2-) + 3-ammonio-2-oxopropyl phosphate(1-) + CO(2) ⇌ 4-(phosphonooxy)-L-threonine + NAD(+) in the intracellular. 4-(phosphonooxy)threonine:NAD oxidoreductase (EC 1.1.1.262), encoded by MetaCyc_GI21_3354_MONOMER.
- H(+) + NADH(2-) + D-mannopyranose ⇌ D-mannitol + NAD(+) in the intracellular. mannitol:NAD+ 1-oxidoreductase (EC 1.1.1.255), encoded by MetaCyc_GI21_3168_MONOMER.
- H(+) + NADH(2-) + propanoyl-CoA ⇌ CoA + NAD(+) + propanal in the intracellular. MNXR62675_i (EC 1.2.1.-), no gene assigned.
- H2O + glycine + NAD(+) ⇌ H(+) + NADH(2-) + NH4(+) + glyoxylate in the intracellular. glycine:NAD+ oxidoreductase (deaminating) (EC 1.4.1.1, 1.4.1.10), encoded by MetaCyc_GI21_426_MONOMER.
- H(+) + 2-iminoacetate + H2O ⇌ NH4(+) + glyoxylate in the intracellular. MNXR62931_i (EC 1.4.3.19), no gene assigned.
- H(+) + NH4(+) ⇌ NH4(+) in the intracellular. MNXR24226_i, no gene assigned.
- 2 H(+) + H2O + dioxygen + 4-Imidazolone-5-propanoate ⇌ NH4(+) + formate + 4-oxoglutaramate in the intracellular. MNXR63351_i, no gene assigned.
- H2O + formyl-isoglutamine ⇌ formate + L-isoglutamine in the intracellular. MNXR22864_i, no gene assigned.
- ADP + an N10-formyl-tetrahydrofolate + phosphate ⇌ a tetrahydrofolate-glutamate + ATP + formate in the intracellular. MNXR22734_i (EC 6.3.4.3), encoded by MetaCyc_GI21_238_MONOMER.
- H2O + formyl-L-methionyl peptide ⇌ H(+) + formate + methionyl peptide in the intracellular. Formyl-L-methionyl peptide amidohydrolase (EC 3.5.1.88), encoded by MetaCyc_GI21_4880_MONOMER.
- H(+) + a reduced hydrogenase 3 + CO(2) ⇌ an oxidized hydrogenase 3 + formate in the intracellular. MNXR22038_i, encoded by MetaCyc_GI21_5378_MONOMER.
- 2 H(+) + a reduced hydrogenase 3 ⇌ an oxidized hydrogenase 3 + H2 in the intracellular. MNXR62576_i, no gene assigned.
- 2 H(+) + ferrocytochrome c3 ⇌ an oxidized cytochrome c3 + 2 H2 in the intracellular. MNXR61916_i (EC 1.12.2.1), encoded by MetaCyc_GI21_1834_MONOMER.
- 2 H(+) + H2 + a menaquinone ⇌ 2 H(+) + a menaquinol in the intracellular. MNXR63898_i (EC 1.12.99.6), encoded by MetaCyc_GI21_1833_MONOMER.
- protoporphyrinogen(2-) + 3 a menaquinone ⇌ 3 a menaquinol + Protoporphyrin in the intracellular. MNXR63934_i (EC 1.3.5.3), no gene assigned.
- a menaquinol + oxaloacetate ⇌ a menaquinone + (S)-malate in the intracellular. MNXR52452_i (EC 1.1.5.4), encoded by MetaCyc_GI21_4180_MONOMER.
- succinate(2-) + a menaquinone ⇌ a menaquinol + fumarate(2-) in the intracellular. MNXR52112_i (EC 1.3.5.4), encoded by MetaCyc_GI21_638_MONOMER or MetaCyc_GI21_3744_MONOMER or MetaCyc_GI21_3760_MONOMER.
- H2O + dinitrogen oxide + a menaquinone ⇌ 2 nitric oxide + a menaquinol in the intracellular. MNXR62553_i (EC 1.7.5.2), encoded by MetaCyc_GI21_2256_MONOMER.
- 3 H(+) + a reduced c-type cytochrome + nitric oxide ⇌ ferricytochrome c + hydroxylamine in the intracellular. MNXR63083_i (EC 1.7.2.-), no gene assigned.
- 2 H2O + 4 ferricytochrome c ⇌ 4 a reduced c-type cytochrome + dioxygen in the intracellular. MNXR61914_i (EC 1.9.3.1), encoded by MetaCyc_GI21_790_MONOMER or MetaCyc_GI21_4922_MONOMER or MetaCyc_GI21_4924_MONOMER or MetaCyc_GI21_4925_MONOMER or MetaCyc_GI21_10_MONOMER.
- 2 H(+) + 2 a reduced c-type cytochrome + pyruvate ⇌ 2 ferricytochrome c + (R)-lactate in the intracellular. MNXR61920_i (EC 1.1.2.4), encoded by MetaCyc_GI21_174_MONOMER or MetaCyc_GI21_2220_MONOMER.
- H2O + 2 ferricytochrome c + dinitrogen ⇌ 2 H(+) + 2 a reduced c-type cytochrome + dinitrogen oxide in the intracellular. MNXR62554_i (EC 1.7.2.4), encoded by MetaCyc_GI21_5536_MONOMER.
- H2O + nitric oxide + ferricytochrome c ⇌ 2 H(+) + nitrite + a reduced c-type cytochrome in the intracellular. MNXR62051_i (EC 1.7.2.1), no gene assigned.
- H2O + 2 ferricytochrome c + dinitrogen oxide ⇌ 2 H(+) + 2 a reduced c-type cytochrome + 2 nitric oxide in the intracellular. MNXR62050_i (EC 1.7.2.5), no gene assigned.
- 2 H2O + 2 ferricytochrome c ⇌ 2 a reduced c-type cytochrome + hydrogen peroxide in the intracellular. MNXR61915_i (EC 1.11.1.5), encoded by MetaCyc_GI21_443_MONOMER or MetaCyc_GI21_3581_MONOMER or MetaCyc_GI21_5367_MONOMER or MetaCyc_GI21_5391_MONOMER or MetaCyc_GI21_5392_MONOMER.
- H(+) + 2 nitrate + NADP(+) ⇌ 2 nitric oxide + 2 dioxygen + NADPH in the intracellular. nitric oxide, NADPH2:oxygen oxidoreductase (EC 1.14.12.17), encoded by MetaCyc_GI21_3333_MONOMER or MetaCyc_GI21_3821_MONOMER.
- H(+) + D-erythro-Ascorbate + hydrogen peroxide ⇌ dioxygen + D-arabinono-1,4-lactone in the intracellular. D-Arabinono-1,4-lactone:oxygen oxidoreductase (EC 1.1.3.37), encoded by MetaCyc_GI21_1867_MONOMER.
- H2O + octan-1-ol + an oxidized rubredoxin ⇌ dioxygen + octane + a reduced rubredoxin in the intracellular. Octane,reduced-rubredoxin:oxygen 1-oxidoreductase (EC 1.14.15.3), encoded by MetaCyc_GI21_3334_MONOMER.
- 2 H(+) + 2 reduced ferredoxin + dioxygen + choline ⇌ 2 oxidized ferredoxin + H2O + betaine aldehyde hydrate in the intracellular. choline,reduced-ferredoxin:oxygen oxidoreductase (EC 1.14.15.7), encoded by MetaCyc_GI21_6339_MONOMER.
- H2O + betaine aldehyde ⇌ betaine aldehyde hydrate in the intracellular. MNXR63292_i, no gene assigned.
- 3 H(+) + NH4(+) + 2 reduced ferredoxin + 2-oxoglutarate ⇌ 2 oxidized ferredoxin + H2O + L-glutamate in the intracellular. L-glutamate:ferredoxin oxidoreductase (deaminating) (EC 1.4.7.1), encoded by MetaCyc_GI21_1195_MONOMER.
- CO(2) + 2 reduced ferredoxin + succinyl-CoA ⇌ CoA + 2 oxidized ferredoxin + 2-oxoglutarate in the intracellular. MNXR61480_i (EC 1.2.7.3), encoded by MetaCyc_GI21_3703_MONOMER or MetaCyc_GI21_3704_MONOMER.
- CoA + 2-oxoglutarate + NAD(+) ⇌ NADH(2-) + CO(2) + succinyl-CoA in the intracellular. MNXR61625_i, encoded by MetaCyc_GI21_4313_MONOMER.
- (R)-methylmalonyl-CoA ⇌ succinyl-CoA in the intracellular. MNXR62033_i (EC 5.4.99.2), encoded by MetaCyc_GI21_1361_MONOMER or MetaCyc_GI21_2366_MONOMER or MetaCyc_GI21_3538_MONOMER.
- H2O + (S)-2,3,4,5-tetrahydrodipicolinate(2-) + succinyl-CoA ⇌ CoA + L-2-succinylamino-6-oxoheptanedioate(3-) in the intracellular. MNXR64196_i (EC 2.3.1.117), encoded by MetaCyc_GI21_2987_MONOMER.
- CoA + O-succinyl-L-homoserinate(1-) ⇌ L-homoserine zwitterion + succinyl-CoA in the intracellular. MNXR61980_i (EC 2.3.1.46), no gene assigned.
- acetoacetate + succinyl-CoA ⇌ succinate(2-) + acetoacetyl-CoA in the intracellular. MNXR64155_i (EC 2.8.3.5), encoded by MetaCyc_GI21_5047_MONOMER.
- H(+) + NADH(2-) + acetoacetyl-CoA ⇌ (S)-3-hydroxybutanoyl-CoA(4-) + NAD(+) in the intracellular. MNXR62429_i (EC 1.1.1.35), encoded by MetaCyc_GI21_5425_MONOMER.
- H(+) + NADPH + acetoacetyl-CoA ⇌ (S)-3-hydroxybutanoyl-CoA(4-) + NADP(+) in the intracellular. MNXR61626_i (EC 1.1.1.157), encoded by MetaCyc_GI21_182_MONOMER or MetaCyc_GI21_3826_MONOMER.
- H(+) + a 3-oxo-cis-vaccenoyl-[acp] + NADPH ⇌ a (R)-3-hydroxy-cis-vaccenoyl-[acp] + NADP(+) in the intracellular. MNXR23892_i (EC 1.1.1.100), encoded by MetaCyc_GI21_4540_MONOMER.
- a (R)-3-hydroxy-cis-vaccenoyl-[acp] ⇌ a cis-vaccen-2-enoyl-[acp] + H2O in the intracellular. MNXR23893_i (EC 4.2.1.59), no gene assigned.
- H(+) + a cis,cis-delta13,25-3-oxo-C44:2-[acp] + NADPH ⇌ a cis,cis-delta13,25-3-hydroxyC44:2-[acp] + NADP(+) in the intracellular. MNXR64031_i (EC 1.1.1.100), encoded by MetaCyc_GI21_4540_MONOMER or MetaCyc_GI21_6878_MONOMER or MetaCyc_GI21_181_MONOMER or MetaCyc_GI21_212_MONOMER or MetaCyc_GI21_762_MONOMER or MetaCyc_GI21_1158_MONOMER or MetaCyc_GI21_1220_MONOMER or MetaCyc_GI21_1420_MONOMER or MetaCyc_GI21_1954_MONOMER or MetaCyc_GI21_2706_MONOMER or MetaCyc_GI21_3770_MONOMER or MetaCyc_GI21_4175_MONOMER or MetaCyc_GI21_4505_MONOMER or MetaCyc_GI21_5313_MONOMER or MetaCyc_GI21_5597_MONOMER or MetaCyc_GI21_5917_MONOMER.
- H(+) + a cis-delta19-3-oxo-C38:1-[acp] + NADPH ⇌ a cis-delta19-3-hydroxyC38:1-[acp] + NADP(+) in the intracellular. MNXR64012_i (EC 1.1.1.100), encoded by MetaCyc_GI21_4540_MONOMER.
- H(+) + NADPH + a 3-oxo-palmitoyl-[acp] ⇌ an (R)-3-hydroxypalmitoyl-[acp] + NADP(+) in the intracellular. MNXR23882_i (EC 1.1.1.100), encoded by MetaCyc_GI21_4540_MONOMER.
- H2O + a trans hexadecenoyl-[acp] ⇌ an (R)-3-hydroxypalmitoyl-[acp] in the intracellular. MNXR20008_i (EC 4.2.1.59), no gene assigned.
- H(+) + a cis-delta11-3-oxo-C30:1-[acp] + NADPH ⇌ a cis-delta11-3-hydroxyC30:1-[acp] + NADP(+) in the intracellular. MNXR64021_i (EC 1.1.1.100), encoded by MetaCyc_GI21_4540_MONOMER.
- H(+) + a cis-delta9-3-oxo-C28:1-[acp] + NADPH ⇌ a cis-delta9-3-hydroxyC28:1-[acp] + NADP(+) in the intracellular. MNXR64035_i (EC 1.1.1.100), encoded by MetaCyc_GI21_4540_MONOMER.
- H(+) + a cis,cis-delta17,29-3-oxo-C48:2-[acp] + NADPH ⇌ a cis,cis-delta17,29-3-hydroxyC48:2-[acp] + NADP(+) in the intracellular. MNXR64079_i (EC 1.1.1.100), encoded by MetaCyc_GI21_4540_MONOMER or MetaCyc_GI21_6878_MONOMER or MetaCyc_GI21_181_MONOMER or MetaCyc_GI21_212_MONOMER or MetaCyc_GI21_762_MONOMER or MetaCyc_GI21_1158_MONOMER or MetaCyc_GI21_1220_MONOMER or MetaCyc_GI21_1420_MONOMER or MetaCyc_GI21_1954_MONOMER or MetaCyc_GI21_2706_MONOMER or MetaCyc_GI21_3770_MONOMER or MetaCyc_GI21_4175_MONOMER or MetaCyc_GI21_4505_MONOMER or MetaCyc_GI21_5313_MONOMER or MetaCyc_GI21_5597_MONOMER or MetaCyc_GI21_5917_MONOMER.
- H(+) + a 3-oxo-glutaryl-[acp] methyl ester + NADPH ⇌ a 3R-hydroxyglutaryl-[acp] methyl ester + NADP(+) in the intracellular. MNXR21506_i (EC 1.1.1.100), encoded by MetaCyc_GI21_4540_MONOMER.
- a 3R-hydroxyglutaryl-[acp] methyl ester ⇌ an enoylglutaryl-[acp] methyl ester + H2O in the intracellular. MNXR21507_i (EC 4.2.1.59), no gene assigned.
- H(+) + a 3-oxo-petroslinoyl-[acp] + NADPH ⇌ a (R)-3-hydroxypetroselinoyl-[acp] + NADP(+) in the intracellular. MNXR23888_i (EC 1.1.1.100), encoded by MetaCyc_GI21_4540_MONOMER.
- H(+) + a cis-delta13-3-oxo-C32:1-[acp] + NADPH ⇌ a cis-delta13-3-hydroxyC32:1-[acp] + NADP(+) in the intracellular. MNXR64039_i (EC 1.1.1.100), encoded by MetaCyc_GI21_4540_MONOMER.
- H(+) + a cis-delta15-3-oxo-C34:1-[acp] + NADPH ⇌ a cis-delta15-3-hydroxyC34:1-[acp] + NADP(+) in the intracellular. MNXR64051_i (EC 1.1.1.100), encoded by MetaCyc_GI21_4540_MONOMER.
- H(+) + a cis,cis-delta19,37-3-oxo-C56:2-[acp] + NADPH ⇌ a cis,cis-delta19,37-3-hydroxy-C56:2-[acp] + NADP(+) in the intracellular. MNXR64059_i (EC 1.1.1.100), encoded by MetaCyc_GI21_4540_MONOMER or MetaCyc_GI21_6878_MONOMER or MetaCyc_GI21_181_MONOMER or MetaCyc_GI21_212_MONOMER or MetaCyc_GI21_762_MONOMER or MetaCyc_GI21_1158_MONOMER or MetaCyc_GI21_1220_MONOMER or MetaCyc_GI21_1420_MONOMER or MetaCyc_GI21_1954_MONOMER or MetaCyc_GI21_2706_MONOMER or MetaCyc_GI21_3770_MONOMER or MetaCyc_GI21_4175_MONOMER or MetaCyc_GI21_4505_MONOMER or MetaCyc_GI21_5313_MONOMER or MetaCyc_GI21_5597_MONOMER or MetaCyc_GI21_5917_MONOMER.
- H(+) + a trans-2-enoyl-CoA + NADPH ⇌ NADP(+) + a 2,3,4-saturated fatty acyl CoA in the intracellular. MNXR64209_i (EC 1.3.1.38), encoded by MetaCyc_GI21_4502_MONOMER.
- H2O + a 2,3,4-saturated fatty acyl CoA ⇌ H(+) + CoA + a 2,3,4-saturated fatty acid in the intracellular. MNXR64197_i (EC 3.1.2.2), no gene assigned.
- H2O + fatty aldehyde + NAD(+) ⇌ 2 H(+) + NADH(2-) + a 2,3,4-saturated fatty acid in the intracellular. MNXR64144_i (EC 1.2.1.-), no gene assigned.
- diphosphate(3-) + AMP + a 2,3,4-saturated fatty acyl CoA ⇌ CoA + ATP + a 2,3,4-saturated fatty acid in the intracellular. MNXR61858_i (EC 6.2.1.3), encoded by MetaCyc_GI21_470_MONOMER or MetaCyc_GI21_729_MONOMER or MetaCyc_GI21_3076_MONOMER or MetaCyc_GI21_3364_MONOMER or MetaCyc_GI21_3366_MONOMER or MetaCyc_GI21_3682_MONOMER or MetaCyc_GI21_4503_MONOMER or MetaCyc_GI21_4678_MONOMER or MetaCyc_GI21_5385_MONOMER or MetaCyc_GI21_5450_MONOMER.
- NADH(2-) + H2O ⇌ (6S)-6beta-hydroxy-1,4,5,6-tetrahydronicotinamide adenine dinucleotide in the intracellular. MNXR22348_i, no gene assigned.
- NADH(2-) + H2O ⇌ (6R)-6beta-hydroxy-1,4,5,6-tetrahydronicotinamide adenine dinucleotide in the intracellular. MNXR22349_i, no gene assigned.
- 2 H(+) + AMP + NMNH ⇌ NADH(2-) + H2O in the intracellular. MNXR9877_i (EC 3.6.1.18, 3.6.1.22, 3.6.1.9), encoded by MetaCyc_GI21_1257_MONOMER.
- 2 H(+) + NADH(2-) + sirohydrochlorin ⇌ H(+) + precorrin-2(7-) + NAD(+) in the intracellular. MNXR61936_i (EC 1.3.1.76), encoded by MetaCyc_GI21_5935_MONOMER.
- S-adenosyl-L-homocysteine + precorrin-2(7-) ⇌ S-adenosyl-L-methionine + precorrin-1(8-) in the intracellular. MNXR6043_i (EC 2.1.1.107), encoded by MetaCyc_GI21_3335_MONOMER or MetaCyc_GI21_4293_MONOMER or MetaCyc_GI21_5934_MONOMER.
- H(+) + S-adenosyl-L-homocysteine + precorrin-1(8-) ⇌ S-adenosyl-L-methionine + uroporphyrinogen III(8-) in the intracellular. S-adenosyl-L-methionine:uroporphyrinogen-III C-methyltransferase (EC 2.1.1.107), encoded by MetaCyc_GI21_5935_MONOMER or MetaCyc_GI21_4293_MONOMER or MetaCyc_GI21_5934_MONOMER.
- H(+) + biotin + 2 5'-deoxyadenosine + 2 L-methionine zwitterion + an unsulfurated sulfur acceptor ⇌ dethiobiotin(1-) + 2 S-adenosyl-L-methionine + S-sulfanyl-[acceptor] in the intracellular. MNXR49040_i (EC 2.8.1.6), encoded by MetaCyc_GI21_5287_MONOMER.
- H(+) + S-adenosyl-L-homocysteine + 5'-deoxyadenosine + L-methionine zwitterion + an unsulfurated sulfur acceptor + 2-methylthio-N-6-isopentyl adenosine-37 tRNA ⇌ 2 S-adenosyl-L-methionine + N-6-isopentyl adenosine-37 tRNA + S-sulfanyl-[acceptor] in the intracellular. MNXR49860_i (EC 2.8.1.-), encoded by MetaCyc_GI21_148_MONOMER.
- an L-cysteine desulfurase + S-sulfanyl-[acceptor] ⇌ an [L-cysteine desulfurase]-S-sulfanyl-L-cysteine + a sulfur acceptor in the intracellular. MNXR49618_i, encoded by MetaCyc_GI21_1355_MONOMER or MetaCyc_GI21_5856_MONOMER or MetaCyc_GI21_5857_MONOMER or MetaCyc_GI21_6423_MONOMER.
- a carboxy-adenylated small subunit of molybdopterin synthase + an [L-cysteine desulfurase]-S-sulfanyl-L-cysteine ⇌ a thiocarboxylated small subunit of molybdopterin synthase + AMP + an L-cysteine desulfurase in the intracellular. MNXR22178_i (EC 2.8.1.11), no gene assigned.
- 2 a small subunit of molybdopterin synthase + molybdopterin(3-) ⇌ 2 a thiocarboxylated small subunit of molybdopterin synthase + precursor Z + H2O in the intracellular. MNXR63500_i (EC 2.8.1.12), encoded by MetaCyc_GI21_4093_MONOMER.
- diphosphate(3-) + precursor Z ⇌ GTP in the intracellular. MNXR9544_i (EC 4.1.99.18), encoded by MetaCyc_GI21_1988_MONOMER.
- L-cysteine zwitterion + an L-cysteine desulfurase ⇌ L-alanine zwitterion + an [L-cysteine desulfurase]-S-sulfanyl-L-cysteine in the intracellular. MNXR24160_i (EC 2.8.1.7), encoded by MetaCyc_GI21_1355_MONOMER or MetaCyc_GI21_5856_MONOMER or MetaCyc_GI21_5857_MONOMER or MetaCyc_GI21_6423_MONOMER.
- H(+) + L-cysteine zwitterion + a sulfur acceptor ⇌ L-alanine zwitterion + S-sulfanyl-[acceptor] in the intracellular. MNXR62633_i (EC 2.8.1.7), encoded by MetaCyc_GI21_1355_MONOMER or MetaCyc_GI21_5856_MONOMER or MetaCyc_GI21_5857_MONOMER or MetaCyc_GI21_6423_MONOMER.
- L-cysteine zwitterion + a [ThiI sulfur-carrier protein]-L-cysteine ⇌ a [ThiI sulfur-carrier protein]-S-sulfanylcysteine + L-alanine zwitterion in the intracellular. MNXR49832_i (EC 2.8.1.7), encoded by MetaCyc_GI21_1355_MONOMER or MetaCyc_GI21_5856_MONOMER or MetaCyc_GI21_5857_MONOMER or MetaCyc_GI21_6423_MONOMER.
- a ThiI sulfur-carrier protein + AMP + a thiocarboxy-adenylated-[ThiS-Protein] ⇌ a [ThiI sulfur-carrier protein]-S-sulfanylcysteine + a carboxy-adenylated-[ThiS sulfur-carrier protein] in the intracellular. MNXR24016_i, no gene assigned.
- diphosphate(3-) + a carboxy-adenylated-[ThiS sulfur-carrier protein] ⇌ a ThiS sulfur-carrier protein + ATP in the intracellular. MNXR24017_i (EC 2.7.7.73), no gene assigned.
- 2-iminoacetate + 1-deoxy-D-xylulose 5-phosphate(2-) + a thiocarboxy-adenylated-[ThiS-Protein] ⇌ a ThiS sulfur-carrier protein + 2 H2O + (R,Z)- 2-(2-carboxy-4-methylthiazol-5(2H)-ylidene)ethyl phosphate in the intracellular. MNXR24802_i (EC 2.8.1.10), no gene assigned.
- 2 H(+) + 2-Methyl-4-amino-5-hydroxymethylpyrimidine diphosphate + (R,Z)- 2-(2-carboxy-4-methylthiazol-5(2H)-ylidene)ethyl phosphate ⇌ diphosphate(3-) + CO(2) + thiamine(1+) monophosphate(2-) in the intracellular. MNXR62641_i (EC 2.5.1.3), no gene assigned.
- H(+) + 3-methyl-2-oxobutanoate ⇌ CO(2) + isobutyraldehyde in the intracellular. MNXR22886_i (EC 4.1.1.72), encoded by MetaCyc_GI21_6586_MONOMER.
- H(+) + NADH(2-) + isobutyraldehyde ⇌ isobutanol + NAD(+) in the intracellular. MNXR22890_i (EC 1.1.1.1), encoded by MetaCyc_GI21_4146_MONOMER.
- 2 H2O + L-1-piperideine-6-carboxylate + NAD(+) ⇌ H(+) + NADH(2-) + L-2-aminoadipate in the intracellular. MNXR23091_i (EC 1.2.1.-), no gene assigned.
- 2 H2O + NADP(+) + L-1-piperideine-6-carboxylate ⇌ H(+) + L-2-aminoadipate + NADPH in the intracellular. MNXR62224_i (EC 1.2.1.31), encoded by MetaCyc_GI21_3818_MONOMER.
- H(+) + NADH(2-) + 3,24-dioxocholest-4-en-26-oyl-CoA ⇌ NAD(+) + 24-hydroxy-3-oxocholest-4-en-26-oyl-CoA in the intracellular. MNXR22320_i (EC 1.1.1.35), encoded by MetaCyc_GI21_5425_MONOMER.
- H(+) + NADH(2-) + 3,22-dioxochol-4-en-24-oyl-CoA ⇌ NAD(+) + 22-hydroxy-3-oxochol-4-en-24-oyl-CoA in the intracellular. MNXR22324_i (EC 1.1.1.35), encoded by MetaCyc_GI21_5425_MONOMER.
- H(+) + NADH(2-) + 3-[(3aS,4S,5R,7aS)-5-hydroxy-7a-methyl-1-oxo-octahydro-1H-inden-4-yl]-3-oxopropanoyl-CoA ⇌ NAD(+) + 3-[(3aS,4S,5R,7aS)-5-hydroxy-7a-methyl-1-oxo-octahydro-1H-inden-4-yl]-3-hydroxypropanoyl-CoA in the intracellular. MNXR22345_i (EC 1.1.1.35), encoded by MetaCyc_GI21_5425_MONOMER.
- H2O + (2E)-3-[(3aS,4S,5R,7aS)-5-hydroxy-7a-methyl-1-oxo-octahydro-1H-inden-4-yl]prop-2-enoyl-CoA ⇌ 3-[(3aS,4S,5R,7aS)-5-hydroxy-7a-methyl-1-oxo-octahydro-1H-inden-4-yl]-3-hydroxypropanoyl-CoA in the intracellular. MNXR22344_i (EC 4.2.1.-), no gene assigned.
- H(+) + NADH(2-) + 4-hydroxybenzoyl-acetyl-CoA ⇌ 3-(4-hydroxyphenyl)-3-hydroxy-propionyl-CoA + NAD(+) in the intracellular. MNXR21331_i (EC 1.1.1.35), encoded by MetaCyc_GI21_5425_MONOMER.
- H2O + 4-coumaroyl-CoA ⇌ 3-(4-hydroxyphenyl)-3-hydroxy-propionyl-CoA in the intracellular. MNXR21330_i (EC 4.2.1.17), encoded by MetaCyc_GI21_469_MONOMER or MetaCyc_GI21_2444_MONOMER or MetaCyc_GI21_4161_MONOMER or MetaCyc_GI21_5194_MONOMER.
- H(+) + NADH(2-) + 3-oxohexanoyl-CoA ⇌ (S)-3-hydroxyhexanoyl-CoA + NAD(+) in the intracellular. MNXR62629_i (EC 1.1.1.35), encoded by MetaCyc_GI21_5425_MONOMER.
- H(+) + NADH(2-) + 3-oxodecanoyl-CoA ⇌ (S)-3-hydroxydecanoyl-CoA + NAD(+) in the intracellular. MNXR62610_i (EC 1.1.1.35), encoded by MetaCyc_GI21_5425_MONOMER.
- H(+) + NADH(2-) + 3-oxo-fatty acyl-CoA(4-) ⇌ a (3S)-3-hydroxyacyl-CoA + NAD(+) in the intracellular. MNXR61444_i (EC 1.1.1.211, 1.1.1.35), encoded by MetaCyc_GI21_5425_MONOMER.
- H2O + a trans-2-enoyl-CoA ⇌ a (3S)-3-hydroxyacyl-CoA in the intracellular. MNXR20333_i (EC 4.2.1.17, 4.2.1.74), encoded by MetaCyc_GI21_469_MONOMER or MetaCyc_GI21_2444_MONOMER or MetaCyc_GI21_4161_MONOMER or MetaCyc_GI21_5194_MONOMER.
- a (3R)-3-hydroxyacyl-CoA ⇌ a (3S)-3-hydroxyacyl-CoA in the intracellular. MNXR20609_i (EC 5.1.2.3), encoded by MetaCyc_GI21_1372_MONOMER.
- H(+) + NADH(2-) + lipoamide ⇌ (R)-dihydrolipoamide + NAD(+) in the intracellular. Dihydrolipoamide:NAD+ oxidoreductase (EC 1.8.1.4), encoded by MetaCyc_GI21_3384_MONOMER or MetaCyc_GI21_5928_MONOMER.
- (R)-dihydrolipoamide + acetyl-CoA(4-) ⇌ CoA + S-acetyldihydrolipoamide in the intracellular. MNXR55828_i (EC 2.3.1.12), encoded by MetaCyc_GI21_3610_MONOMER or MetaCyc_GI21_4301_MONOMER.
- H(+) + NADH(2-) + an [apo BCAA dehydrogenase E2 protein] N6-lipoyl-L-lysine ⇌ an [apo BCAA dehydrogenase E2 protein] N6-dihydrolipoyl-L-lysine + NAD(+) in the intracellular. MNXR22918_i (EC 1.8.1.4), encoded by MetaCyc_GI21_3384_MONOMER or MetaCyc_GI21_5928_MONOMER.
- isobutyryl-CoA + an [apo BCAA dehydrogenase E2 protein] N6-dihydrolipoyl-L-lysine ⇌ an [apo BCAA dehydrogenase E2 protein] N6-S-[2-methylpropanoyl]dihydrolipoyl-L-lysine + CoA in the intracellular. MNXR19382_i (EC 2.3.1.168), no gene assigned.
- H(+) + 3-methyl-2-oxobutanoate + an [apo BCAA dehydrogenase E2 protein] N6-lipoyl-L-lysine ⇌ an [apo BCAA dehydrogenase E2 protein] N6-S-[2-methylpropanoyl]dihydrolipoyl-L-lysine + CO(2) in the intracellular. MNXR61463_i (EC 1.2.4.4), encoded by MetaCyc_GI21_4163_MONOMER.
- H(+) + 2-carboxyl-cerotoyl-CoA ⇌ hexacosanoyl-CoA + CO(2) in the intracellular. MNXR64061_i (EC 6.4.1.3), encoded by MetaCyc_GI21_201_MONOMER.
- 2 H(+) + L-2-amino-3-oxobutanoate ⇌ ammonioacetone + CO(2) in the intracellular. R03758 (EC 1.1.1.103), no gene assigned.
- H(+) + a dodecanoyl-[acp] + malonyl-CoA ⇌ CoA + CO(2) + a 3-oxo-myristoyl-[acp] in the intracellular. MNXR63796_i (EC 2.3.1.41), encoded by MetaCyc_GI21_1950_MONOMER or MetaCyc_GI21_2538_MONOMER or MetaCyc_GI21_2630_MONOMER.
- H(+) + NADPH + a 3-oxo-myristoyl-[acp] ⇌ NADP(+) + an (3R)-3-hydroxymyristoyl-[acp] in the intracellular. MNXR23878_i (EC 1.1.1.100), encoded by MetaCyc_GI21_4540_MONOMER.
- UDP-N-acetyl-alpha-D-glucosamine(2-) + an (3R)-3-hydroxymyristoyl-[acp] ⇌ UDP-3-O-[(3R)-3-hydroxytetradecanoyl]-N-acetyl-alpha-D-glucosamine + holo-[acyl-carrier protein] in the intracellular. MNXR38095_i (EC 2.3.1.129), encoded by MetaCyc_GI21_4751_MONOMER.
- a cis-delta7-C26:1-[acp] + a malonyl-[acp] ⇌ a cis-delta9-3-oxo-C28:1-[acp] + CO(2) + holo-[acyl-carrier protein] in the intracellular. MNXR64033_i (EC 2.3.1.41), encoded by MetaCyc_GI21_1950_MONOMER or MetaCyc_GI21_2538_MONOMER or MetaCyc_GI21_2630_MONOMER.
- a cis-delta15-C34:1-[acp] + a malonyl-[acp] ⇌ a cis-delta17-3-oxo-C36:1-[acp] + CO(2) + holo-[acyl-carrier protein] in the intracellular. MNXR64084_i (EC 2.3.1.41), encoded by MetaCyc_GI21_1950_MONOMER or MetaCyc_GI21_2538_MONOMER or MetaCyc_GI21_2630_MONOMER.
- CO(2) + a 3-oxoacyl-[acp] + holo-[acyl-carrier protein] ⇌ a 2,3,4-saturated fatty acyl-[acp] + a malonyl-[acp] in the intracellular. MNXR36837_i (EC 2.3.1.41), encoded by MetaCyc_GI21_1950_MONOMER or MetaCyc_GI21_2538_MONOMER or MetaCyc_GI21_2630_MONOMER.
- H(+) + NADH(2-) + a trans-2-enoyl-[acyl-carrier protein] ⇌ a 2,3,4-saturated fatty acyl-[acp] + NAD(+) in the intracellular. MNXR20330_i (EC 1.3.1.9), encoded by MetaCyc_GI21_4553_MONOMER.
- H(+) + a trans-2-enoyl-[acyl-carrier protein] + NADPH ⇌ NADP(+) + a 2,3,4-saturated fatty acyl-[acp] in the intracellular. MNXR20331_i (EC 1.3.1.10), no gene assigned.
- H(+) + a cis,cis-delta15,27-3-oxo-C46:2-[acp] + NADPH ⇌ a cis,cis-delta15,27-3-hydroxyC46:2-[acp] + NADP(+) in the intracellular. MNXR64065_i (EC 1.1.1.100), encoded by MetaCyc_GI21_4540_MONOMER or MetaCyc_GI21_6878_MONOMER or MetaCyc_GI21_181_MONOMER or MetaCyc_GI21_212_MONOMER or MetaCyc_GI21_762_MONOMER or MetaCyc_GI21_1158_MONOMER or MetaCyc_GI21_1220_MONOMER or MetaCyc_GI21_1420_MONOMER or MetaCyc_GI21_1954_MONOMER or MetaCyc_GI21_2706_MONOMER or MetaCyc_GI21_3770_MONOMER or MetaCyc_GI21_4175_MONOMER or MetaCyc_GI21_4505_MONOMER or MetaCyc_GI21_5313_MONOMER or MetaCyc_GI21_5597_MONOMER or MetaCyc_GI21_5917_MONOMER.
- H(+) + a cis,cis-delta9,27-3-oxo-C46:2-[acp] + NADPH ⇌ a cis,cis-delta9,27-3-hydroxyC46:2-[acp] + NADP(+) in the intracellular. MNXR64073_i (EC 1.1.1.100), encoded by MetaCyc_GI21_4540_MONOMER or MetaCyc_GI21_6878_MONOMER or MetaCyc_GI21_181_MONOMER or MetaCyc_GI21_212_MONOMER or MetaCyc_GI21_762_MONOMER or MetaCyc_GI21_1158_MONOMER or MetaCyc_GI21_1220_MONOMER or MetaCyc_GI21_1420_MONOMER or MetaCyc_GI21_1954_MONOMER or MetaCyc_GI21_2706_MONOMER or MetaCyc_GI21_3770_MONOMER or MetaCyc_GI21_4175_MONOMER or MetaCyc_GI21_4505_MONOMER or MetaCyc_GI21_5313_MONOMER or MetaCyc_GI21_5597_MONOMER or MetaCyc_GI21_5917_MONOMER.
- H(+) + a cis-delta7-3-oxo-C26:1-[acp] + NADPH ⇌ a cis-delta7-3-hydroxyC26:1-[acp] + NADP(+) in the intracellular. MNXR64052_i (EC 1.1.1.100), encoded by MetaCyc_GI21_4540_MONOMER.
- H2O + N,N-dimethylaniline N-oxide + NADP(+) ⇌ H(+) + dioxygen + N,N-dimethylaniline + NADPH in the intracellular. N,N-dimethylaniline,NADPH:oxygen oxidoreductase(N-oxide-forming) (EC 1.14.13.8), encoded by MetaCyc_GI21_5387_MONOMER or MetaCyc_GI21_4501_MONOMER.
- 2 H2O + 2 3-(2-propenoic acid)-o-benzoquinone ⇌ dioxygen + 2 cis-caffeate in the intracellular. MNXR23209_i (EC 1.10.3.1), encoded by MetaCyc_GI21_4158_MONOMER.
- 2 H2O + 2 1,2-benzoquinone ⇌ 2 catechol + dioxygen in the intracellular. catechol:oxygen oxidoreductase (EC 1.10.3.1, 1.14.18.1), encoded by MetaCyc_GI21_4158_MONOMER.
- (1R,2R)-cyclohexa-3,5-diene-1,2-diol + NADP(+) ⇌ H(+) + catechol + NADPH in the intracellular. trans-1,2-dihydrobenzene-1,2-diol:NADP+ oxidoreductase (EC 1.3.1.20), encoded by MetaCyc_GI21_1197_MONOMER.
- dioxygen + L-tyrosine zwitterion ⇌ L-dopaquinone zwitterion + H2O in the intracellular. MNXR26404_i (EC 1.14.18.1), encoded by MetaCyc_GI21_4158_MONOMER.
- H(+) + H2O + D-glucuronate ⇌ myo-inositol + dioxygen in the intracellular. MNXR57632_i (EC 1.13.99.1), encoded by MetaCyc_GI21_5648_MONOMER.
- nitroethane + dioxygen ⇌ nitrite + acetaldehyde + MNXM9214_i in the intracellular. MNXR19333_i (EC 1.13.12.16), encoded by MetaCyc_GI21_4129_MONOMER.
- 4-fluoro-L-threonine zwitterion + acetaldehyde ⇌ L-threonine zwitterion + fluoroacetaldehyde in the intracellular. fluoroacetaldehyde:L-threonine aldehydetransferase (EC 2.2.1.8), no gene assigned.
- H2O + fluoroacetaldehyde + NAD(+) ⇌ 2 H(+) + NADH(2-) + fluoroacetate in the intracellular. fluoroacetaldehyde:NAD+ oxidoreductase (EC 1.2.1.69), no gene assigned.
- H(+) + NADH(2-) + a [pyruvate dehydrogenase E2 protein] N6-lipoyl-L-lysine ⇌ a [pyruvate dehydrogenase E2 protein] N6-dihydrolipoyl-L-lysine + NAD(+) in the intracellular. MNXR24110_i (EC 1.8.1.4), encoded by MetaCyc_GI21_3384_MONOMER or MetaCyc_GI21_5928_MONOMER.
- CoA + a [pyruvate dehydrogenase E2 protein] N6-S-acetyldihydrolipoyl-L-lysine ⇌ a [pyruvate dehydrogenase E2 protein] N6-dihydrolipoyl-L-lysine + acetyl-CoA(4-) in the intracellular. MNXR24111_i (EC 2.3.1.12), encoded by MetaCyc_GI21_3610_MONOMER or MetaCyc_GI21_4301_MONOMER.